Teichoic acid biosynthesis - Rhodococcus sp. P1Y
KEGG pathway rhop00552
Organism: Rhodococcus sp. P1Y (Prokaryotes > Bacteria > Actinomycetota > Rhodococcus)
Projected from a reference pathway through KEGG orthologs, so not all of it need apply to this organism.
Class: Metabolism > Glycan biosynthesis and metabolism

Teichoic acids (TAs) are a class of cell surface glycopolymers found in the cell wall of Gram-positive bacteria. They are anionic polymers consisting of glycerol phosphate (GroP) or ribitol phosphate (RboP) repeat units linked by phosphodiester bonds. There are two types of teichoic acids: wall teichoic acid (WTA), which is attached to peptidoglycan by a disaccharide linkage unit, and lipoteichoic acid (LTA), which is attached to the plasma membrane by the Glc-DAG anchor. The repat units of both WTA and LTA may further be modified by glycosyl residues and/or D-alanine esters, generating structural variations.

## Reactions
di-trans,poly-cis-Undecaprenyl diphosphate => di-trans,poly-cis-Undecaprenyl phosphate. di-trans,poly-cis-Undecaprenyl diphosphate + H2O <=> di-trans,poly-cis-Undecaprenyl phosphate + Orthophosphate (R05627, EC 3.6.1.27). Catalysed by undecaprenyl-diphosphatase: D8W71_16930.
UDP-N-acetyl-D-glucosamine + di-trans,poly-cis-Undecaprenyl phosphate => N-Acetyl-alpha-D-glucosaminyl-diphospho-ditrans,octacis-undecaprenol. UDP-N-acetyl-D-glucosamine + di-trans,poly-cis-Undecaprenyl phosphate <=> N-Acetyl-alpha-D-glucosaminyl-diphospho-ditrans,octacis-undecaprenol + UMP (R12859, EC 2.7.8.33). Catalysed by UDP-GlcNAc:undecaprenyl-phosphate/decaprenyl-phosphate GlcNAc-1-phosphate transferase: D8W71_22855.
